Butanoate metabolism in an organism or community that the file does not name
Subsystem of S86_minglc_871_04-11-2021 (andreas-wagner-uzh/community-assembly-2022), a genome-scale metabolic model of an organism or community that the file does not name. It holds 9 reactions.
The model file names no subsystems; reactions are grouped by the subsystem or pathway that their identifiers have in BiGG, VMH, KEGG or MetaCyc, so a group may be only a fragment of its pathway.

- NAD + (-)-acetoin <-> NADH + H+ + DTYL in the cytosol. (R)-Acetoin:NAD+ oxidoreductase, no gene assigned.
- Maleate -> fum in the cytosol. Maleate cis-trans-isomerase, no gene assigned.
- NADH + H+ + ACTN -> NAD + (S,S)-2,3-Butanediol in the cytosol. (S,S)-Butane-2,3-diol:NAD+ oxidoreductase, no gene assigned.
- NAD + (S,S)-2,3-Butanediol <-> NADH + H+ + ACTN in the cytosol. (S,S)-Butane-2,3-diol:NAD+ oxidoreductase, no gene assigned.
- Acetyl-CoA + 2-Hydroxyglutarate <-> Acetate + 2-Hydroxyglutaryl-CoA in the cytosol. (E)-Glutaconate CoA-transferase, no gene assigned.
- Acetyl-CoA + ghb <-> Acetate + 4-Hydroxybutyryl-CoA in the cytosol. acetyl-CoA: 4-hydroxybutanoate CoA transferase, no gene assigned.
- 4-Hydroxybutyryl-CoA <-> H2O + 3-Butenoyl-CoA in the cytosol. 4-hydroxybutyryl-CoA dehydratase, no gene assigned.
- 3-Butenoyl-CoA -> b2coa in the cytosol. Vinylacetyl-CoA delta3-delta2-isomerase, no gene assigned.
- NAD + ghb <-> NADH + H+ + 4-Oxobutanoate in the cytosol. 4-Hydroxybutanoate:NAD+ oxidoreductase, no gene assigned.